Cardiolipin Biosynthesis CL(8:0/14:0/i-16:0/22:0) (SMP0230422)

Organism: Homo sapiens
Category: Metabolite Pathway / Metabolic

Description
Cardiolipin (CL) is an important component of the inner mitochondrial membrane where it constitutes about 20% of the total lipid composition. It is essential for the optimal function of numerous enzymes that are involved in mitochondrial energy metabolism (Wikipedia). Cardiolipin biosynthesis occurs mainly in the mitochondria, but there also exists an alternative synthesis route for CDP-diacylglycerol that takes place in the endoplasmic reticulum. This second route may supplement this pathway. All membrane-localized enzymes are coloured dark green in the image. First, dihydroxyacetone phosphate (or glycerone phosphate) from glycolysis is used by the cytosolic enzyme glycerol-3-phosphate dehydrogenase [NAD(+)] to synthesize sn-glycerol 3-phosphate. Second, the mitochondrial outer membrane enzyme glycerol-3-phosphate acyltransferase esterifies an acyl-group to the sn-1 position of sn-glycerol 3-phosphate to form 1-acyl-sn-glycerol 3-phosphate (lysophosphatidic acid or LPA). Third, the enzyme 1-acyl-sn-glycerol-3-phosphate acyltransferase converts LPA into phosphatidic acid (PA or 1,2-diacyl-sn-glycerol 3-phosphate) by esterifying an acyl-group to the sn-2 position of the glycerol backbone. PA is then transferred to the inner mitochondrial membrane to continue cardiolipin synthesis. Fourth, magnesium-dependent phosphatidate cytidylyltransferase catalyzes the conversion of PA into CDP-diacylglycerol. Fifth, CDP-diacylglycerol--glycerol-3-phosphate 3-phosphatidyltransferase synthesizes phosphatidylglycerophosphate (PGP). Sixth, phosphatidylglycerophosphatase and protein-tyrosine phosphatase dephosphorylates PGP to form phosphatidylglycerol (PG). Last, cardiolipin synthase catalyzes the synthesis of cardiolipin by transferring a phosphatidyl group from a second CDP-diacylglycerol to PG. It requires a divalent metal cation cofactor.

Proteins
Glycerol-3-phosphate dehydrogenase [NAD(+)], cytoplasmic (GPD1, P21695); 1-Acyl-sn-glycerol-3-phosphate acyltransferase epsilon (AGPAT5, Q9NUQ2); Phosphatidate cytidylyltransferase 2 (CDS2, O95674); CDP-diacylglycerol--glycerol-3-phosphate 3-phosphatidyltransferase, mitochondrial (PGS1, Q32NB8); Phosphatidylglycerophosphatase and protein-tyrosine phosphatase 1 (PTPMT1, Q8WUK0); Cardiolipin synthase (CRLS1, Q9UJA2); Glycerol-3-phosphate acyltransferase

Genes in the diagram
GPAM

Metabolites
Coenzyme A; Cytidine monophosphate; Cytidine triphosphate; Dihydroxyacetone phosphate; Glycerol 3-phosphate; Hydrogen Ion; LysoPA(8:0/0:0); NAD; NADH; Octanoyl-CoA; PA(8:0/14:0); PG(16:0/16:0); Phosphate; Pyrophosphate; Tetradecanoyl-CoA ; Water

Reactions among these elements
1. Dihydroxyacetone phosphate + NADH => Glycerol 3-phosphate + NAD; catalysed by Glycerol-3-phosphate dehydrogenase [NAD(+)], cytoplasmic (GPD1)
2. Octanoyl-CoA + Glycerol 3-phosphate => Coenzyme A + LysoPA(8:0/0:0); catalysed by Glycerol-3-phosphate acyltransferase (GPAM)
3. LysoPA(8:0/0:0) + Tetradecanoyl-CoA  => Coenzyme A + PA(8:0/14:0); catalysed by 1-Acyl-sn-glycerol-3-phosphate acyltransferase epsilon

References
PMID 16678169, PMID 21173190, PMID 22409430, PMID 18238778, PMID 24549054, PMID 7772607, PMID 14702039, PMID 17974005